Reactions with no subsystem in an organism or community that the file does not name (part 2 of 11)
Subsystem of Lu2021-Genome scale metabolic models for yeast species of clade Pichiaceae (rpazuki/Organisms-Of-Interest), a genome-scale metabolic model of an organism or community that the file does not name. It holds 1846 reactions and 320 genes.

reaction | equation | compartment | EC | gene rule | PMID
r_2113: spontaneous kynurenic acid to quinaldic acid | kynurenic acid => quinaldic acid | cytoplasm | - | - | 18205391
r_2114: spontaneous 2-amino-3-carboxymuconate-6-semialdehyde to quinolinate | 2-amino-3-carboxymuconate-6-semialdehyde => H2O + quinolinate | cytoplasm | - | - | 18205391
r_2036: quinolinate transport | quinolinate [cytoplasm] <=> quinolinate [mitochondrion] | several | - | - | -
r_2213: fatty-acid--CoA ligase (behenate), ER membrane | coenzyme A + ATP + behenate <=> docosanoyl-CoA + AMP + diphosphate | endoplasmic reticulum membrane | - | YBR041W [Komagataella_pastoris@Seq_3755] | 22345606
r_3522: docosanoyl-CoA transport, cytoplasm-ER membrane | docosanoyl-CoA [cytoplasm] <=> docosanoyl-CoA [endoplasmic reticulum membrane] | several | - | - | -
r_2216: fatty-acid--CoA ligase (behenate), lipid particle | coenzyme A + ATP + behenate <=> diphosphate + AMP + docosanoyl-CoA | lipid particle | - | YBR041W [Komagataella_pastoris@Seq_3755] | 22345606
r_3598: docosanoyl-CoA transport, lipid particle-cytoplasm | docosanoyl-CoA [lipid particle] <=> docosanoyl-CoA [cytoplasm] | several | - | - | -
r_3613: docosanoyl-CoA transport, cell envelope-cytoplasm | docosanoyl-CoA [cell envelope] <=> docosanoyl-CoA [cytoplasm] | several | - | - | -
r_2248: 2-enoyl-CoA hydratase (3-hydroxydecanoyl-CoA) | H2O + trans-dec-2-enoyl-CoA => (R)-3-hydroxydecanoyl-CoA | peroxisome | 1.1.1.n12, 4.2.1.119 | YKR009C [Komagataella_pastoris@Seq_129] | 12697341
r_2266: 3-hydroxyacyl-CoA dehydrogenase (3-oxodecanoyl-CoA) | (R)-3-hydroxydecanoyl-CoA + NAD => 3-oxodecanoyl-CoA + H+ + NADH | peroxisome | 1.1.1.n12, 4.2.1.119 | YKR009C [Komagataella_pastoris@Seq_129] | 12697341
r_2249: 2-enoyl-CoA hydratase (3-hydroxydodecanoyl-CoA) | H2O + trans-dodec-2-enoyl-CoA => (R)-3-hydroxylauroyl-CoA | peroxisome | 1.1.1.n12, 4.2.1.119 | YKR009C [Komagataella_pastoris@Seq_129] | 12697341
r_2267: 3-hydroxyacyl-CoA dehydrogenase (3-oxododecanoyl-CoA) | (R)-3-hydroxylauroyl-CoA + NAD => 3-oxolauroyl-CoA + H+ + NADH | peroxisome | 1.1.1.n12, 4.2.1.119 | YKR009C [Komagataella_pastoris@Seq_129] | 12697341
r_2250: 2-enoyl-CoA hydratase (3-hydroxytetradecanoyl-CoA) | H2O + trans-tetradec-2-enoyl-CoA => (S)-3-hydroxytetradecanoyl-CoA | peroxisome | 1.1.1.n12, 4.2.1.119 | YKR009C [Komagataella_pastoris@Seq_129] | 12697341
r_0057: 3-hydroxyacyl-CoA dehydrogenase (3-oxotetradecanoyl-CoA) | (S)-3-hydroxytetradecanoyl-CoA + NAD => 3-oxotetradecanoyl-CoA + H+ + NADH | peroxisome | 1.1.1.n12, 4.2.1.119 | YKR009C [Komagataella_pastoris@Seq_129] | -
r_2251: 2-enoyl-CoA hydratase (3-hydroxyhexadecanoyl-CoA) | H2O + hexadec-2-enoyl-CoA => (S)-3-hydroxypalmitoyl-CoA | peroxisome | 1.1.1.n12, 4.2.1.119 | YKR009C [Komagataella_pastoris@Seq_129] | 12697341
r_2268: 3-hydroxyacyl-CoA dehydrogenase (3-oxohexadecanoyl-CoA) | (S)-3-hydroxypalmitoyl-CoA + NAD => 3-oxopalmitoyl-CoA + H+ + NADH | peroxisome | 1.1.1.n12, 4.2.1.119 | YKR009C [Komagataella_pastoris@Seq_129] | 12697341
r_2252: 2-enoyl-CoA hydratase (3-hydroxyoctadecanoyl-CoA) | H2O + trans-octadec-2-enoyl-CoA => 3-hydroxyoctadecanoyl-CoA | peroxisome | 1.1.1.n12, 4.2.1.119 | YKR009C [Komagataella_pastoris@Seq_129] | 12697341
r_2269: 3-hydroxyacyl-CoA dehydrogenase (3-oxooctadecanoyl-CoA) | 3-hydroxyoctadecanoyl-CoA + NAD => 3-oxooctadecanoyl-CoA + H+ + NADH | peroxisome | 1.1.1.n12, 4.2.1.119 | YKR009C [Komagataella_pastoris@Seq_129] | 12697341
r_2253: 2-enoyl-CoA hydratase (3-hydroxyhexacosanoyl-CoA) | H2O + trans-hexacos-2-enoyl-CoA => (S)-3-hydroxyhexacosanoyl-CoA | peroxisome | 1.1.1.n12, 4.2.1.119 | YKR009C [Komagataella_pastoris@Seq_129] | 12697341
r_2270: 3-hydroxyacyl-CoA dehydrogenase (3-oxohexacosanoyl-CoA) | (S)-3-hydroxyhexacosanoyl-CoA + NAD => 3-oxohexacosanoyl-CoA + H+ + NADH | peroxisome | 1.1.1.n12, 4.2.1.119 | YKR009C [Komagataella_pastoris@Seq_129] | 12697341
r_2254: 2-enoyl-CoA hydratase (3-hydroxybutanoyl-CoA) | H2O + but-2-enoyl-CoA => (R)-3-hydroxybutanoyl-CoA | peroxisome | 1.1.1.n12, 4.2.1.119 | YKR009C [Komagataella_pastoris@Seq_129] | 12697341
r_2271: 3-hydroxyacyl-CoA dehydrogenase (3-oxobutanoyl-CoA) | NAD + (R)-3-hydroxybutanoyl-CoA => H+ + NADH + acetoacetyl-CoA | peroxisome | 1.1.1.n12, 4.2.1.119 | YKR009C [Komagataella_pastoris@Seq_129] | 12697341
r_2255: 2-enoyl-CoA hydratase (3-hydroxyhexanoyl-CoA) | H2O + trans-hex-2-enoyl-CoA => (R)-3-hydroxyhexanoyl-CoA | peroxisome | 1.1.1.n12, 4.2.1.119 | YKR009C [Komagataella_pastoris@Seq_129] | 12697341
r_2272: 3-hydroxyacyl-CoA dehydrogenase (3-oxohexanoyl-CoA) | NAD + (R)-3-hydroxyhexanoyl-CoA => H+ + NADH + 3-oxohexanoyl-CoA | peroxisome | 1.1.1.n12, 4.2.1.119 | YKR009C [Komagataella_pastoris@Seq_129] | 12697341
r_2256: 2-enoyl-CoA hydratase (3-hydroxyoctanoyl-CoA) | H2O + trans-oct-2-enoyl-CoA => (R)-3-hydroxyoctanoyl-CoA | peroxisome | 1.1.1.n12, 4.2.1.119 | YKR009C [Komagataella_pastoris@Seq_129] | 12697341
r_2273: 3-hydroxyacyl-CoA dehydrogenase (3-oxooctanoyl-CoA) | NAD + (R)-3-hydroxyoctanoyl-CoA => H+ + NADH + 3-oxooctanoyl-CoA | peroxisome | 1.1.1.n12, 4.2.1.119 | YKR009C [Komagataella_pastoris@Seq_129] | 12697341
r_2257: 2-enoyl-CoA hydratase (3-hydroxyicosanoyl-CoA) | H2O + trans-icos-2-enoyl-CoA => (R)-3-hydroxyicosanoyl-CoA | peroxisome | 1.1.1.n12, 4.2.1.119 | YKR009C [Komagataella_pastoris@Seq_129] | 12697341
r_2274: 3-hydroxyacyl-CoA dehydrogenase (3-oxoicosanoyl-CoA) | NAD + (R)-3-hydroxyicosanoyl-CoA => H+ + NADH + 3-oxoicosanoyl-CoA | peroxisome | 1.1.1.n12, 4.2.1.119 | YKR009C [Komagataella_pastoris@Seq_129] | 12697341
r_2258: 2-enoyl-CoA hydratase (3-hydroxydocosanoyl-CoA) | H2O + trans-docos-2-enoyl-CoA => (R)-3-hydroxydocosanoyl-CoA | peroxisome | 1.1.1.n12, 4.2.1.119 | YKR009C [Komagataella_pastoris@Seq_129] | 12697341
r_2275: 3-hydroxyacyl-CoA dehydrogenase (3-oxodocosanoyl-CoA) | NAD + (R)-3-hydroxydocosanoyl-CoA => H+ + NADH + 3-oxodocosanoyl-CoA | peroxisome | 1.1.1.n12, 4.2.1.119 | YKR009C [Komagataella_pastoris@Seq_129] | 12697341
r_2259: 2-enoyl-CoA hydratase (3-hydroxytetracosanoyl-CoA) | H2O + trans-tetracos-2-enoyl-CoA => (R)-3-hydroxytetracosanoyl-CoA | peroxisome | 1.1.1.n12, 4.2.1.119 | YKR009C [Komagataella_pastoris@Seq_129] | 12697341
r_2276: 3-hydroxyacyl-CoA dehydrogenase (3-oxotetracosanoyl-CoA) | NAD + (R)-3-hydroxytetracosanoyl-CoA => H+ + NADH + 3-oxotetracosanoyl-CoA | peroxisome | 1.1.1.n12, 4.2.1.119 | YKR009C [Komagataella_pastoris@Seq_129] | 12697341
r_2260: 2-enoyl-CoA hydratase (3-hydroxy-cis-hexadec-9-enoyl-CoA) | H2O + trans-2,cis-9-hexadecadienoyl-CoA => (R)-3-hydroxy-cis-hexadec-9-enoyl-CoA | peroxisome | 1.1.1.n12, 4.2.1.119 | YKR009C [Komagataella_pastoris@Seq_129] | 12697341
r_2277: 3-hydroxyacyl-CoA dehydrogenase (3-oxo-cis-hexadec-9-enoyl-CoA) | NAD + (R)-3-hydroxy-cis-hexadec-9-enoyl-CoA => H+ + NADH + 3-oxo-cis-hexadec-9-enoyl-CoA | peroxisome | 1.1.1.n12, 4.2.1.119 | YKR009C [Komagataella_pastoris@Seq_129] | 12697341
r_2261: 2-enoyl-CoA hydratase (3-hydroxy-cis-tetradec-7-enoyl-CoA) | H2O + trans-2,cis-7-tetradecadienoyl-CoA => (R)-3-hydroxy-cis-tetradec-7-enoyl-CoA | peroxisome | 1.1.1.n12, 4.2.1.119 | YKR009C [Komagataella_pastoris@Seq_129] | 12697341
r_2278: 3-hydroxyacyl-CoA dehydrogenase (3-oxo-cis-tetradec-7-enoyl-CoA) | NAD + (R)-3-hydroxy-cis-tetradec-7-enoyl-CoA => H+ + NADH + 3-oxo-cis-tetradec-7-enoyl-CoA | peroxisome | 1.1.1.n12, 4.2.1.119 | YKR009C [Komagataella_pastoris@Seq_129] | 12697341
r_2262: 2-enoyl-CoA hydratase (3-hydroxy-cis-dodec-5-enoyl-CoA) | H2O + trans-2,cis-5-dodecadienoyl-CoA => (R)-3-hydroxy-cis-dodec-5-enoyl-CoA | peroxisome | 1.1.1.n12, 4.2.1.119 | YKR009C [Komagataella_pastoris@Seq_129] | 12697341
r_2279: 3-hydroxyacyl-CoA dehydrogenase (3-oxo-cis-dodec-5-enoyl-CoA) | NAD + (R)-3-hydroxy-cis-dodec-5-enoyl-CoA => H+ + NADH + 3-oxo-cis-dodec-5-enoyl-CoA | peroxisome | 1.1.1.n12, 4.2.1.119 | YKR009C [Komagataella_pastoris@Seq_129] | 12697341
r_2263: 2-enoyl-CoA hydratase (3-hydroxy-cis-octadec-9-enoyl-CoA) | H2O + trans-2,cis-9-octadecadienoyl-CoA => (R)-3-hydroxy-cis-octadec-9-enoyl-CoA | peroxisome | 1.1.1.n12, 4.2.1.119 | YKR009C [Komagataella_pastoris@Seq_129] | 12697341
r_2280: 3-hydroxyacyl-CoA dehydrogenase (3-oxo-cis-octadec-9-enoyl-CoA) | NAD + (R)-3-hydroxy-cis-octadec-9-enoyl-CoA => H+ + NADH + 3-oxo-cis-octadec-9-enoyl-CoA | peroxisome | 1.1.1.n12, 4.2.1.119 | YKR009C [Komagataella_pastoris@Seq_129] | 12697341
r_2264: 2-enoyl-CoA hydratase (3-hydroxy-cis-hexadec-7-enoyl-CoA) | H2O + trans-2,cis-7-hexadecadienoyl-CoA => (R)-3-hydroxy-cis-hexadec-7-enoyl-CoA | peroxisome | 1.1.1.n12, 4.2.1.119 | YKR009C [Komagataella_pastoris@Seq_129] | 12697341
r_2281: 3-hydroxyacyl-CoA dehydrogenase (3-oxo-cis-hexadec-7-enoyl-CoA) | NAD + (R)-3-hydroxy-cis-hexadec-7-enoyl-CoA => H+ + NADH + 3-oxo-cis-hexadec-7-enoyl-CoA | peroxisome | 1.1.1.n12, 4.2.1.119 | YKR009C [Komagataella_pastoris@Seq_129] | 12697341
r_2265: 2-enoyl-CoA hydratase (3-hydroxy-cis-tetradec-5-enoyl-CoA) | H2O + trans-2,cis-5-tetradecadienoyl-CoA => (R)-3-hydroxy-cis-tetradec-5-enoyl-CoA | peroxisome | 1.1.1.n12, 4.2.1.119 | YKR009C [Komagataella_pastoris@Seq_129] | 12697341
r_2282: 3-hydroxyacyl-CoA dehydrogenase (3-oxo-cis-tetradec-5-enoyl-CoA) | NAD + (R)-3-hydroxy-cis-tetradec-5-enoyl-CoA => H+ + NADH + 3-oxo-cis-tetradec-5-enoyl-CoA | peroxisome | 1.1.1.n12, 4.2.1.119 | YKR009C [Komagataella_pastoris@Seq_129] | 12697341
r_2301: delta(3,5)-delta(2,4)-dienoyl-CoA isomerase (trans-3,cis-5-dodecadienoyl-CoA) | trans-3,cis-5-dodecadienoyl-CoA => trans-2,trans-4-dodecadienoyl-CoA | peroxisome | 5.3.3.- | YLR284C [Komagataella_pastoris@Seq_2386] | 12697341
r_2302: delta(3,5)-delta(2,4)-dienoyl-CoA isomerase (trans-3,cis-5-tetradecadienoyl-CoA) | trans-3,cis-5-tetradecadienoyl-CoA => trans-2,trans-4-tetradecadienoyl-CoA | peroxisome | 5.3.3.- | YLR284C [Komagataella_pastoris@Seq_2386] | 12697341
r_3216: PI 3,5-P2 phosphatase (1-16:0, 2-16:1), vacuolar membrane | H2O + 1-phosphatidyl-1D-myo-inositol 3,5-bisphosphate (1-16:0, 2-16:1) => phosphate + 1-phosphatidyl-1D-myo-inositol 3-phosphate (1-16:0, 2-16:1) | vacuolar membrane | 3.1.3.- | YLR386W [Komagataella_pastoris@Seq_4672] and YNL325C [Komagataella_pastoris@Seq_13] | 22345606
r_3861: 1-phosphatidyl-1D-myo-inositol 3-phosphate (1-16:0, 2-16:1) transport, vacuolar membrane-ER membrane | 1-phosphatidyl-1D-myo-inositol 3-phosphate (1-16:0, 2-16:1) [vacuolar membrane] <=> 1-phosphatidyl-1D-myo-inositol 3-phosphate (1-16:0, 2-16:1) [endoplasmic reticulum membrane] | several | - | - | -
r_3941: 1-phosphatidyl-1D-myo-inositol 3-phosphate (1-16:0, 2-16:1) transport, vacuolar membrane-Golgi membrane | 1-phosphatidyl-1D-myo-inositol 3-phosphate (1-16:0, 2-16:1) [vacuolar membrane] <=> 1-phosphatidyl-1D-myo-inositol 3-phosphate (1-16:0, 2-16:1) [Golgi membrane] | several | - | - | -
r_3217: PI 3,5-P2 phosphatase (1-16:1, 2-16:1), vacuolar membrane | H2O + 1-phosphatidyl-1D-myo-inositol 3,5-bisphosphate (1-16:1, 2-16:1) => phosphate + 1-phosphatidyl-1D-myo-inositol 3-phosphate (1-16:1, 2-16:1) | vacuolar membrane | 3.1.3.- | YLR386W [Komagataella_pastoris@Seq_4672] and YNL325C [Komagataella_pastoris@Seq_13] | 22345606
r_3862: 1-phosphatidyl-1D-myo-inositol 3-phosphate (1-16:1, 2-16:1) transport, vacuolar membrane-ER membrane | 1-phosphatidyl-1D-myo-inositol 3-phosphate (1-16:1, 2-16:1) [vacuolar membrane] <=> 1-phosphatidyl-1D-myo-inositol 3-phosphate (1-16:1, 2-16:1) [endoplasmic reticulum membrane] | several | - | - | -
r_3942: 1-phosphatidyl-1D-myo-inositol 3-phosphate (1-16:1, 2-16:1) transport, vacuolar membrane-Golgi membrane | 1-phosphatidyl-1D-myo-inositol 3-phosphate (1-16:1, 2-16:1) [vacuolar membrane] <=> 1-phosphatidyl-1D-myo-inositol 3-phosphate (1-16:1, 2-16:1) [Golgi membrane] | several | - | - | -
r_3218: PI 3,5-P2 phosphatase (1-18:0, 2-16:1), vacuolar membrane | H2O + 1-phosphatidyl-1D-myo-inositol 3,5-bisphosphate (1-18:0, 2-16:1) => phosphate + 1-phosphatidyl-1D-myo-inositol 3-phosphate (1-18:0, 2-16:1) | vacuolar membrane | 3.1.3.- | YLR386W [Komagataella_pastoris@Seq_4672] and YNL325C [Komagataella_pastoris@Seq_13] | 22345606
r_3863: 1-phosphatidyl-1D-myo-inositol 3-phosphate (1-18:0, 2-16:1) transport, vacuolar membrane-ER membrane | 1-phosphatidyl-1D-myo-inositol 3-phosphate (1-18:0, 2-16:1) [vacuolar membrane] <=> 1-phosphatidyl-1D-myo-inositol 3-phosphate (1-18:0, 2-16:1) [endoplasmic reticulum membrane] | several | - | - | -
r_3943: 1-phosphatidyl-1D-myo-inositol 3-phosphate (1-18:0, 2-16:1) transport, vacuolar membrane-Golgi membrane | 1-phosphatidyl-1D-myo-inositol 3-phosphate (1-18:0, 2-16:1) [vacuolar membrane] <=> 1-phosphatidyl-1D-myo-inositol 3-phosphate (1-18:0, 2-16:1) [Golgi membrane] | several | - | - | -
r_3219: PI 3,5-P2 phosphatase (1-18:1, 2-16:1), vacuolar membrane | H2O + 1-phosphatidyl-1D-myo-inositol 3,5-bisphosphate (1-18:1, 2-16:1) => phosphate + 1-phosphatidyl-1D-myo-inositol 3-phosphate (1-18:1, 2-16:1) | vacuolar membrane | 3.1.3.- | YLR386W [Komagataella_pastoris@Seq_4672] and YNL325C [Komagataella_pastoris@Seq_13] | 22345606
r_3864: 1-phosphatidyl-1D-myo-inositol 3-phosphate (1-18:1, 2-16:1) transport, vacuolar membrane-ER membrane | 1-phosphatidyl-1D-myo-inositol 3-phosphate (1-18:1, 2-16:1) [vacuolar membrane] <=> 1-phosphatidyl-1D-myo-inositol 3-phosphate (1-18:1, 2-16:1) [endoplasmic reticulum membrane] | several | - | - | -
r_3944: 1-phosphatidyl-1D-myo-inositol 3-phosphate (1-18:1, 2-16:1) transport, vacuolar membrane-Golgi membrane | 1-phosphatidyl-1D-myo-inositol 3-phosphate (1-18:1, 2-16:1) [vacuolar membrane] <=> 1-phosphatidyl-1D-myo-inositol 3-phosphate (1-18:1, 2-16:1) [Golgi membrane] | several | - | - | -
r_3220: PI 3,5-P2 phosphatase (1-16:0, 2-18:1), vacuolar membrane | H2O + 1-phosphatidyl-1D-myo-inositol 3,5-bisphosphate (1-16:0, 2-18:1) => phosphate + 1-phosphatidyl-1D-myo-inositol 3-phosphate (1-16:0, 2-18:1) | vacuolar membrane | 3.1.3.- | YLR386W [Komagataella_pastoris@Seq_4672] and YNL325C [Komagataella_pastoris@Seq_13] | 22345606
r_3865: 1-phosphatidyl-1D-myo-inositol 3-phosphate (1-16:0, 2-18:1) transport, vacuolar membrane-ER membrane | 1-phosphatidyl-1D-myo-inositol 3-phosphate (1-16:0, 2-18:1) [vacuolar membrane] <=> 1-phosphatidyl-1D-myo-inositol 3-phosphate (1-16:0, 2-18:1) [endoplasmic reticulum membrane] | several | - | - | -
r_3945: 1-phosphatidyl-1D-myo-inositol 3-phosphate (1-16:0, 2-18:1) transport, vacuolar membrane-Golgi membrane | 1-phosphatidyl-1D-myo-inositol 3-phosphate (1-16:0, 2-18:1) [vacuolar membrane] <=> 1-phosphatidyl-1D-myo-inositol 3-phosphate (1-16:0, 2-18:1) [Golgi membrane] | several | - | - | -
r_3221: PI 3,5-P2 phosphatase (1-16:1, 2-18:1), vacuolar membrane | H2O + 1-phosphatidyl-1D-myo-inositol 3,5-bisphosphate (1-16:1, 2-18:1) => phosphate + 1-phosphatidyl-1D-myo-inositol 3-phosphate (1-16:1, 2-18:1) | vacuolar membrane | 3.1.3.- | YLR386W [Komagataella_pastoris@Seq_4672] and YNL325C [Komagataella_pastoris@Seq_13] | 22345606
r_3866: 1-phosphatidyl-1D-myo-inositol 3-phosphate (1-16:1, 2-18:1) transport, vacuolar membrane-ER membrane | 1-phosphatidyl-1D-myo-inositol 3-phosphate (1-16:1, 2-18:1) [vacuolar membrane] <=> 1-phosphatidyl-1D-myo-inositol 3-phosphate (1-16:1, 2-18:1) [endoplasmic reticulum membrane] | several | - | - | -
r_3946: 1-phosphatidyl-1D-myo-inositol 3-phosphate (1-16:1, 2-18:1) transport, vacuolar membrane-Golgi membrane | 1-phosphatidyl-1D-myo-inositol 3-phosphate (1-16:1, 2-18:1) [vacuolar membrane] <=> 1-phosphatidyl-1D-myo-inositol 3-phosphate (1-16:1, 2-18:1) [Golgi membrane] | several | - | - | -
r_3222: PI 3,5-P2 phosphatase (1-18:0, 2-18:1), vacuolar membrane | H2O + 1-phosphatidyl-1D-myo-inositol 3,5-bisphosphate (1-18:0, 2-18:1) => phosphate + 1-phosphatidyl-1D-myo-inositol 3-phosphate (1-18:0, 2-18:1) | vacuolar membrane | 3.1.3.- | YLR386W [Komagataella_pastoris@Seq_4672] and YNL325C [Komagataella_pastoris@Seq_13] | 22345606
r_3867: 1-phosphatidyl-1D-myo-inositol 3-phosphate (1-18:0, 2-18:1) transport, vacuolar membrane-ER membrane | 1-phosphatidyl-1D-myo-inositol 3-phosphate (1-18:0, 2-18:1) [vacuolar membrane] <=> 1-phosphatidyl-1D-myo-inositol 3-phosphate (1-18:0, 2-18:1) [endoplasmic reticulum membrane] | several | - | - | -
r_3947: 1-phosphatidyl-1D-myo-inositol 3-phosphate (1-18:0, 2-18:1) transport, vacuolar membrane-Golgi membrane | 1-phosphatidyl-1D-myo-inositol 3-phosphate (1-18:0, 2-18:1) [vacuolar membrane] <=> 1-phosphatidyl-1D-myo-inositol 3-phosphate (1-18:0, 2-18:1) [Golgi membrane] | several | - | - | -
r_3223: PI 3,5-P2 phosphatase (1-18:1, 2-18:1), vacuolar membrane | H2O + 1-phosphatidyl-1D-myo-inositol 3,5-bisphosphate (1-18:1, 2-18:1) => phosphate + 1-phosphatidyl-1D-myo-inositol 3-phosphate (1-18:1, 2-18:1) | vacuolar membrane | 3.1.3.- | YLR386W [Komagataella_pastoris@Seq_4672] and YNL325C [Komagataella_pastoris@Seq_13] | 22345606
r_3868: 1-phosphatidyl-1D-myo-inositol 3-phosphate (1-18:1, 2-18:1) transport, vacuolar membrane-ER membrane | 1-phosphatidyl-1D-myo-inositol 3-phosphate (1-18:1, 2-18:1) [vacuolar membrane] <=> 1-phosphatidyl-1D-myo-inositol 3-phosphate (1-18:1, 2-18:1) [endoplasmic reticulum membrane] | several | - | - | -
r_3948: 1-phosphatidyl-1D-myo-inositol 3-phosphate (1-18:1, 2-18:1) transport, vacuolar membrane-Golgi membrane | 1-phosphatidyl-1D-myo-inositol 3-phosphate (1-18:1, 2-18:1) [vacuolar membrane] <=> 1-phosphatidyl-1D-myo-inositol 3-phosphate (1-18:1, 2-18:1) [Golgi membrane] | several | - | - | -
r_1028: taurcholate via ABC system | ATP [cytoplasm] + H2O [cytoplasm] + taurocholic acid [cytoplasm] => ADP [cytoplasm] + H+ [cytoplasm] + phosphate [cytoplasm] + taurocholic acid [vacuole] | several | - | YLL048C [Komagataella_pastoris@Seq_1215] or YLL048C [Komagataella_pastoris@Seq_1543] or YLL048C [Komagataella_pastoris@Seq_2217] or YLL048C [Komagataella_pastoris@Seq_471] or YLL048C [Komagataella_pastoris@Seq_840] | 9182565
r_1096: (R)-mevalonate transport | (R)-mevalonate [extracellular] <=> (R)-mevalonate [cytoplasm] | several | - | - | 15215118
r_1097: (R,R)-butanediol transport | (R,R)-2,3-butanediol [cytoplasm] <=> (R,R)-2,3-butanediol [extracellular] | several | - | - | 10938079
r_1098: 2-methylbutyl transport | 2-methylbutyl acetate [cytoplasm] => 2-methylbutyl acetate [extracellular] | several | - | - | 10653746
r_1101: 4-aminobutyrate transport | gamma-aminobutyrate [extracellular] + H+ [extracellular] => gamma-aminobutyrate [cytoplasm] + H+ [cytoplasm] | several | - | YOR348C [Komagataella_pastoris@Seq_1632] or YOR348C [Komagataella_pastoris@Seq_4585] | -
r_1103: 5-formyltetrahydrofolic acid transport | 5-formyltetrahydrofolic acid [extracellular] <=> 5-formyltetrahydrofolic acid [cytoplasm] | several | - | - | 8573145
r_1624: 5-formyltetrahydrofolate:10-formyltetrahydrofolate isomerase | 5-formyltetrahydrofolic acid + ATP + H2O => 10-formyl-THF + ADP + H+ + phosphate | cytoplasm | - | YER183C [Komagataella_pastoris@Seq_2402] | -
r_1107: acetic ester transport | ethyl acetate [cytoplasm] => ethyl acetate [extracellular] | several | - | - | 10653746
r_1108: adenine transport | adenine [extracellular] + H+ [extracellular] => adenine [cytoplasm] + H+ [cytoplasm] | several | - | YER056C [Komagataella_pastoris@Seq_3974] or YGL186C [Komagataella_pastoris@Seq_799] | -
r_1640: adenine transport | adenine [cytoplasm] <=> adenine [mitochondrion] | several | - | - | -
r_1110: ADP/ATP transporter | ADP [cytoplasm] + ATP [mitochondrion] <=> ADP [mitochondrion] + ATP [cytoplasm] | several | - | YBL030C [Komagataella_pastoris@Seq_752] | 22672422, 7003152, 14998997
r_1111: ADP/ATP transporter | ADP [peroxisome] + ATP [cytoplasm] + H+ [peroxisome] => ADP [cytoplasm] + ATP [peroxisome] + H+ [cytoplasm] | several | - | YPR128C [Komagataella_pastoris@Seq_4211] | -
r_1113: allantoate uniport | allantoate [extracellular] => allantoate [cytoplasm] | several | - | YJR152W [Komagataella_pastoris@Seq_1998] | -
r_1114: allantoin uniport | allantoin [extracellular] => allantoin [cytoplasm] | several | - | YBL042C [Komagataella_pastoris@Seq_2271] or YBL042C [Komagataella_pastoris@Seq_2973] | -
r_1115: ammonia transport | ammonium [extracellular] <=> ammonium [cytoplasm] | several | - | YGR121C [Komagataella_pastoris@Seq_1512] or YNL142W [Komagataella_pastoris@Seq_506] | 12966084
r_1116: AMP/ATP transporter | AMP [peroxisome] + ATP [cytoplasm] + H+ [peroxisome] => AMP [cytoplasm] + ATP [peroxisome] + H+ [cytoplasm] | several | - | YPR128C [Komagataella_pastoris@Seq_4211] | -
r_1119: biotin uptake | biotin [extracellular] + H+ [extracellular] => biotin [cytoplasm] + H+ [cytoplasm] | several | - | YGR065C [Komagataella_pastoris@Seq_1472] or YGR065C [Komagataella_pastoris@Seq_2900] | -
r_1129: coenzyme A transport | coenzyme A [cytoplasm] => coenzyme A [mitochondrion] | several | - | YHR002W [Komagataella_pastoris@Seq_3236] | 11158296
r_1133: cytosine transport | cytosine [extracellular] + H+ [extracellular] => cytosine [cytoplasm] + H+ [cytoplasm] | several | - | YER056C [Komagataella_pastoris@Seq_3974] or YGL186C [Komagataella_pastoris@Seq_799] | -
r_1136: D-lactate transport | (R)-lactate [extracellular] + H+ [extracellular] <=> (R)-lactate [cytoplasm] + H+ [cytoplasm] | several | - | YKL217W [Komagataella_pastoris@Seq_3687] | -
r_1137: D-lactate transport | (R)-lactate [cytoplasm] + H+ [cytoplasm] => (R)-lactate [mitochondrion] + H+ [mitochondrion] | several | - | - | 14871487
r_4236: (R)-lactate hydro-lyase | (R)-lactate + H+ <=> H2O + methylglyoxal | cytoplasm | 4.2.1.130 | YPL280W [Komagataella_pastoris@Seq_3850] | -
r_1146: episterol transport | episterol [extracellular] <=> episterol [cytoplasm] | several | - | YOR328W [Komagataella_pastoris@Seq_1321] or YOR328W [Komagataella_pastoris@Seq_2061] or YOR328W [Komagataella_pastoris@Seq_42] or YOR328W [Komagataella_pastoris@Seq_653] | 12077145
r_3549: episterol transport, cytoplasm-ER membrane | episterol [cytoplasm] <=> episterol [endoplasmic reticulum membrane] | several | - | - | -
r_3717: episterol transport, ER membrane-lipid particle | episterol [endoplasmic reticulum membrane] <=> episterol [lipid particle] | several | - | - | -
r_1147: ergosterol transport | ergosterol [extracellular] <=> ergosterol [cytoplasm] | several | - | YOR328W [Komagataella_pastoris@Seq_1321] or YOR328W [Komagataella_pastoris@Seq_2061] or YOR328W [Komagataella_pastoris@Seq_42] or YOR328W [Komagataella_pastoris@Seq_653] | 12077145
r_1068: UDP-glucose:ergosterol glucosyltransferase | ergosterol + UDP-D-glucose => ergosterol 3-beta-D-glucoside + H+ + UDP | cytoplasm | 2.4.1.173 | YLR189C [Komagataella_pastoris@Seq_4604] | 10224056
r_1148: ergosterol transport | ergosterol [cell envelope] <=> ergosterol [cytoplasm] | several | - | YOR328W [Komagataella_pastoris@Seq_1321] or YOR328W [Komagataella_pastoris@Seq_2061] or YOR328W [Komagataella_pastoris@Seq_42] or YOR328W [Komagataella_pastoris@Seq_653] | 17434796
r_1758: ergosterol transport | ergosterol [endoplasmic reticulum] <=> ergosterol [cytoplasm] | several | - | - | -
r_1759: ergosterol transport | ergosterol [cytoplasm] <=> ergosterol [lipid particle] | several | - | - | -
r_1760: ergosterol transport | ergosterol [cytoplasm] <=> ergosterol [cell envelope] | several | - | YOR328W [Komagataella_pastoris@Seq_1321] or YOR328W [Komagataella_pastoris@Seq_2061] or YOR328W [Komagataella_pastoris@Seq_42] or YOR328W [Komagataella_pastoris@Seq_653] | -
r_3552: ergosterol transport, cytoplasm-ER membrane | ergosterol [cytoplasm] <=> ergosterol [endoplasmic reticulum membrane] | several | - | - | -
r_3939: ergosterol transport, ER-ER membrane | ergosterol [endoplasmic reticulum] <=> ergosterol [endoplasmic reticulum membrane] | several | - | - | -
r_4063: lipid backbone pseudoreaction | 0.0069103 1-phosphatidyl-1D-myo-inositol backbone + 0.0265829 ergosterol + 0.0068058 ergosterol ester backbone + 0.0014801 fatty acid backbone + 0.0059508 phosphatidyl-L-serine backbone + 0.025783 phosphatidylcholine backbone + 0.0069293 phosphatidylethanolamine backbone + 0.0068571 triglyceride backbone => lipid backbone | cytoplasm | - | - | -
r_2108: lipid pseudoreaction - merge | lipid backbone + lipid chain => lipid | cytoplasm | - | - | 18687109
r_1149: ethanolamine transport | ethanolamine [extracellular] <=> ethanolamine [cytoplasm] | several | - | YGL077C [Komagataella_pastoris@Seq_2733] | 15201274
r_1151: fadH2 transport | FADH2 [mitochondrion] => FADH2 [cytoplasm] | several | - | YIL134W [Komagataella_pastoris@Seq_2085] | 8631763
r_1161: fecosterol transport | fecosterol [extracellular] <=> fecosterol [cytoplasm] | several | - | YOR328W [Komagataella_pastoris@Seq_1321] or YOR328W [Komagataella_pastoris@Seq_2061] or YOR328W [Komagataella_pastoris@Seq_42] or YOR328W [Komagataella_pastoris@Seq_653] | 12077145
r_1162: fecosterol transport | fecosterol [cell envelope] <=> fecosterol [cytoplasm] | several | - | YOR328W [Komagataella_pastoris@Seq_1321] or YOR328W [Komagataella_pastoris@Seq_2061] or YOR328W [Komagataella_pastoris@Seq_42] or YOR328W [Komagataella_pastoris@Seq_653] | 17434796
r_3550: fecosterol transport, cytoplasm-ER membrane | fecosterol [cytoplasm] <=> fecosterol [endoplasmic reticulum membrane] | several | - | - | -
r_3718: fecosterol transport, ER membrane-lipid particle | fecosterol [endoplasmic reticulum membrane] <=> fecosterol [lipid particle] | several | - | - | -
r_1164: folic acid transport | folate [extracellular] <=> folate [cytoplasm] | several | - | - | 15215118
r_1167: glutathione transport | glutathione [extracellular] => glutathione [cytoplasm] | several | - | YJL212C [Komagataella_pastoris@Seq_3750] | 10788431
r_0964: reduced glutathione via ABC system | ATP [cytoplasm] + glutathione [cytoplasm] + H2O [cytoplasm] => ADP [cytoplasm] + glutathione [vacuole] + H+ [cytoplasm] + phosphate [cytoplasm] | several | - | YLL048C [Komagataella_pastoris@Seq_1215] or YLL048C [Komagataella_pastoris@Seq_1543] or YLL048C [Komagataella_pastoris@Seq_2217] or YLL048C [Komagataella_pastoris@Seq_471] or YLL048C [Komagataella_pastoris@Seq_840] | 9729482
r_1168: glutathione transport | glutathione [cytoplasm] <=> glutathione [vacuole] | several | - | YLL048C [Komagataella_pastoris@Seq_1215] or YLL048C [Komagataella_pastoris@Seq_1543] or YLL048C [Komagataella_pastoris@Seq_2217] or YLL048C [Komagataella_pastoris@Seq_471] or YLL048C [Komagataella_pastoris@Seq_840] | 10790694
r_4171: (5-glutamyl)-peptide:amino-acid 5-glutamyltransferase | glutathione + H2O => L-cysteinylglycine + L-glutamate | cytoplasm | 3.4.-.- | YBR281C [Komagataella_pastoris@Seq_4037] and YNL191W [Komagataella_pastoris@Seq_1043] | -
r_4188: Glutathione-specific gamma-glutamylcyclotransferase (Gamma-GCG) (EC 4.3.2.-) | glutathione => L-cysteinylglycine + 5-oxo-L-proline | cytoplasm | 4.3.2.- | YER163C [Komagataella_pastoris@Seq_2854] | -
r_4205: 5-oxo-L-proline amidohydrolase (ATP-hydrolysing) | ATP + 2 H2O + 5-oxo-L-proline => ADP + H+ + L-glutamate + phosphate | cytoplasm | 3.5.2.9 | YKL215C [Komagataella_pastoris@Seq_1234] | -
r_4200: Glutathione S-transferase 1 (EC 2.5.1.18) (GST-I) | glutathione + RX <=> HX + R-S-glutathione | cytoplasm | 2.5.1.18 | YMR250W [Komagataella_pastoris@Seq_1955] or YKR078W [Komagataella_pastoris@Seq_3471] | -
r_4208: glutathione:dehydroascorbate oxidoreductase | 2 glutathione + dehydroascorbate <=> glutathione disulfide + ascorbate | cytoplasm | 2.5.1.18, 1.8.5.1 | YKR078W [Komagataella_pastoris@Seq_3471] | -
r_4618: glutathione transport | glutathione [cytoplasm] <=> glutathione [endoplasmic reticulum] | several | - | - | -
r_4199: Glutathione S-transferase 1 (EC 2.5.1.18) (GST-I) | RX + glutathione <=> HX + R-S-glutathione | endoplasmic reticulum | 2.5.1.18 | YIR038C [Komagataella_pastoris@Seq_4746] | -
r_1174: glycogen vacuolar 'transport' via autophagy | glycogen [cytoplasm] => glycogen [vacuole] | several | - | - | 11486014
r_1175: GTP/GDP translocase | GDP [mitochondrion] + GTP [cytoplasm] + H+ [cytoplasm] => GDP [cytoplasm] + GTP [mitochondrion] + H+ [mitochondrion] | several | - | YDL198C [Komagataella_pastoris@Seq_4257] | 14998997
r_1176: guanine transport | guanine [extracellular] + H+ [extracellular] <=> guanine [cytoplasm] + H+ [cytoplasm] | several | - | YER056C [Komagataella_pastoris@Seq_3974] or YGL186C [Komagataella_pastoris@Seq_799] | -
r_1819: guanine transport | guanine [cytoplasm] <=> guanine [mitochondrion] | several | - | - | -
r_1177: inositol transport | H+ [extracellular] + myo-inositol [extracellular] => H+ [cytoplasm] + myo-inositol [cytoplasm] | several | - | YOL103W [Komagataella_pastoris@Seq_4771] | -
r_3546: myo-inositol transport, cytoplasm-ER membrane | myo-inositol [cytoplasm] <=> myo-inositol [endoplasmic reticulum membrane] | several | - | - | -
r_2454: PI synthase (1-16:0, 2-16:1), ER membrane | CDP-diacylglycerol (1-16:0, 2-16:1) + myo-inositol => H+ + CMP + 1-phosphatidyl-1D-myo-inositol (1-16:0, 2-16:1) | endoplasmic reticulum membrane | 2.7.8.11 | YOR249C [Komagataella_pastoris@Seq_958] | -
r_3562: 1-phosphatidyl-1D-myo-inositol (1-16:0, 2-16:1) transport, cytoplasm-ER membrane | 1-phosphatidyl-1D-myo-inositol (1-16:0, 2-16:1) [cytoplasm] <=> 1-phosphatidyl-1D-myo-inositol (1-16:0, 2-16:1) [endoplasmic reticulum membrane] | several | - | - | -
r_3805: 1-phosphatidyl-1D-myo-inositol (1-16:0, 2-16:1) transport, ER membrane-Golgi membrane | 1-phosphatidyl-1D-myo-inositol (1-16:0, 2-16:1) [endoplasmic reticulum membrane] <=> 1-phosphatidyl-1D-myo-inositol (1-16:0, 2-16:1) [Golgi membrane] | several | - | - | -
r_3348: inositolphosphotransferase (PI (1-16:0, 2-16:1) MIPC-A (C24)) | mannosylinositol phosphorylceramide A (C24) [Golgi] + 1-phosphatidyl-1D-myo-inositol (1-16:0, 2-16:1) [Golgi membrane] => inositol phosphomannosylinositol phosphoceramide A (C24) [Golgi] + diglyceride (1-16:0, 2-16:1) [Golgi membrane] | several | 2.-.-.- | YDR072C [Komagataella_pastoris@Seq_3233] | 18296751, 9368028
r_1479: inositol phosphomannosylinositol phosphoceramide A (C24) [Golgi] SLIME rxn | inositol phosphomannosylinositol phosphoceramide A (C24) [Golgi] => 1.29853 inositol phosphomannosylinositol phosphoceramide backbone [Golgi] + 0.284483 C18:0 chain [cytoplasm] + 0.368644 C24:0 chain [cytoplasm] | several | - | - | -
r_4052: inositol phosphomannosylinositol phosphoceramide transport | inositol phosphomannosylinositol phosphoceramide backbone [Golgi] => inositol phosphomannosylinositol phosphoceramide backbone [cytoplasm] | several | - | - | -
r_4065: lipid chain pseudoreaction | 0.00808584 C16:0 chain + 0.0237302 C16:1 chain + 0.00226632 C18:0 chain + 0.00870664 C18:1 chain => lipid chain | cytoplasm | - | - | -
r_1920: M(IP)2C transport | inositol phosphomannosylinositol phosphoceramide A (C24) [Golgi] <=> inositol phosphomannosylinositol phosphoceramide A (C24) [endoplasmic reticulum] | several | - | - | -
r_3789: diglyceride (1-16:0, 2-16:1) transport, ER membrane-Golgi membrane | diglyceride (1-16:0, 2-16:1) [endoplasmic reticulum membrane] <=> diglyceride (1-16:0, 2-16:1) [Golgi membrane] | several | - | - | -
r_3356: inositolphosphotransferase (PI (1-16:0, 2-16:1) MIPC-A (C26)) | mannosylinositol phosphorylceramide A (C26) [Golgi] + 1-phosphatidyl-1D-myo-inositol (1-16:0, 2-16:1) [Golgi membrane] => inositol phosphomannosylinositol phosphoceramide A (C26) [Golgi] + diglyceride (1-16:0, 2-16:1) [Golgi membrane] | several | 2.-.-.- | YDR072C [Komagataella_pastoris@Seq_3233] | 18296751, 9368028
r_1480: inositol phosphomannosylinositol phosphoceramide A (C26) [Golgi] SLIME rxn | inositol phosphomannosylinositol phosphoceramide A (C26) [Golgi] => 1.32658 inositol phosphomannosylinositol phosphoceramide backbone [Golgi] + 0.284483 C18:0 chain [cytoplasm] + 0.396698 C26:0 chain [cytoplasm] | several | - | - | -
r_1925: M(IP)2C transport | inositol phosphomannosylinositol phosphoceramide A (C26) [Golgi] <=> inositol phosphomannosylinositol phosphoceramide A (C26) [endoplasmic reticulum] | several | - | - | -
r_3364: inositolphosphotransferase (PI (1-16:0, 2-16:1) MIPC-B' (C24)) | mannosylinositol phosphorylceramide B' (C24) [Golgi] + 1-phosphatidyl-1D-myo-inositol (1-16:0, 2-16:1) [Golgi membrane] => inositol phosphomannosylinositol phosphoceramide B' (C24) [Golgi] + diglyceride (1-16:0, 2-16:1) [Golgi membrane] | several | 2.-.-.- | YDR072C [Komagataella_pastoris@Seq_3233] | 18296751, 9368028
r_1481: inositol phosphomannosylinositol phosphoceramide B' (C24) [Golgi] SLIME rxn | inositol phosphomannosylinositol phosphoceramide B' (C24) [Golgi] => 1.31453 inositol phosphomannosylinositol phosphoceramide backbone [Golgi] + 0.284483 C18:0 chain [cytoplasm] + 0.368644 C24:0 chain [cytoplasm] | several | - | - | -
r_1922: M(IP)2C transport | inositol phosphomannosylinositol phosphoceramide B' (C24) [Golgi] <=> inositol phosphomannosylinositol phosphoceramide B' (C24) [endoplasmic reticulum] | several | - | - | -
r_3372: inositolphosphotransferase (PI (1-16:0, 2-16:1) MIPC-B' (C26)) | mannosylinositol phosphorylceramide B' (C26) [Golgi] + 1-phosphatidyl-1D-myo-inositol (1-16:0, 2-16:1) [Golgi membrane] => inositol phosphomannosylinositol phosphoceramide B' (C26) [Golgi] + diglyceride (1-16:0, 2-16:1) [Golgi membrane] | several | 2.-.-.- | YDR072C [Komagataella_pastoris@Seq_3233] | 18296751, 9368028
r_1482: inositol phosphomannosylinositol phosphoceramide B' (C26) [Golgi] SLIME rxn | inositol phosphomannosylinositol phosphoceramide B' (C26) [Golgi] => 1.34258 inositol phosphomannosylinositol phosphoceramide backbone [Golgi] + 0.284483 C18:0 chain [cytoplasm] + 0.396698 C26:0 chain [cytoplasm] | several | - | - | -
r_1927: M(IP)2C transport | inositol phosphomannosylinositol phosphoceramide B' (C26) [Golgi] <=> inositol phosphomannosylinositol phosphoceramide B' (C26) [endoplasmic reticulum] | several | - | - | -
r_3380: inositolphosphotransferase (PI (1-16:0, 2-16:1) MIPC-B (C24)) | mannosylinositol phosphorylceramide B (C24) [Golgi] + 1-phosphatidyl-1D-myo-inositol (1-16:0, 2-16:1) [Golgi membrane] => inositol phosphomannosylinositol phosphoceramide B (C24) [Golgi] + diglyceride (1-16:0, 2-16:1) [Golgi membrane] | several | 2.-.-.- | YDR072C [Komagataella_pastoris@Seq_3233] | 18296751, 9368028
r_1483: inositol phosphomannosylinositol phosphoceramide B (C24) [Golgi] SLIME rxn | inositol phosphomannosylinositol phosphoceramide B (C24) [Golgi] => 1.31453 inositol phosphomannosylinositol phosphoceramide backbone [Golgi] + 0.284483 C18:0 chain [cytoplasm] + 0.368644 C24:0 chain [cytoplasm] | several | - | - | -
r_1921: M(IP)2C transport | inositol phosphomannosylinositol phosphoceramide B (C24) [Golgi] <=> inositol phosphomannosylinositol phosphoceramide B (C24) [endoplasmic reticulum] | several | - | - | -
r_3388: inositolphosphotransferase (PI (1-16:0, 2-16:1) MIPC-B (C26)) | mannosylinositol phosphorylceramide B (C26) [Golgi] + 1-phosphatidyl-1D-myo-inositol (1-16:0, 2-16:1) [Golgi membrane] => inositol phosphomannosylinositol phosphoceramide B (C26) [Golgi] + diglyceride (1-16:0, 2-16:1) [Golgi membrane] | several | 2.-.-.- | YDR072C [Komagataella_pastoris@Seq_3233] | 18296751, 9368028
r_1484: inositol phosphomannosylinositol phosphoceramide B (C26) [Golgi] SLIME rxn | inositol phosphomannosylinositol phosphoceramide B (C26) [Golgi] => 1.34258 inositol phosphomannosylinositol phosphoceramide backbone [Golgi] + 0.284483 C18:0 chain [cytoplasm] + 0.396698 C26:0 chain [cytoplasm] | several | - | - | -
r_1926: M(IP)2C transport | inositol phosphomannosylinositol phosphoceramide B (C26) [Golgi] <=> inositol phosphomannosylinositol phosphoceramide B (C26) [endoplasmic reticulum] | several | - | - | -
r_3396: inositolphosphotransferase (PI (1-16:0, 2-16:1) MIPC-C (C24)) | mannosylinositol phosphorylceramide C (C24) [Golgi] + 1-phosphatidyl-1D-myo-inositol (1-16:0, 2-16:1) [Golgi membrane] => inositol phosphomannosylinositol phosphoceramide C (C24) [Golgi] + diglyceride (1-16:0, 2-16:1) [Golgi membrane] | several | 2.-.-.- | YDR072C [Komagataella_pastoris@Seq_3233] | 18296751, 9368028
r_1485: inositol phosphomannosylinositol phosphoceramide C (C24) [Golgi] SLIME rxn | inositol phosphomannosylinositol phosphoceramide C (C24) [Golgi] => 1.33053 inositol phosphomannosylinositol phosphoceramide backbone [Golgi] + 0.284483 C18:0 chain [cytoplasm] + 0.368644 C24:0 chain [cytoplasm] | several | - | - | -
r_1923: M(IP)2C transport | inositol phosphomannosylinositol phosphoceramide C (C24) [Golgi] <=> inositol phosphomannosylinositol phosphoceramide C (C24) [endoplasmic reticulum] | several | - | - | -
r_3404: inositolphosphotransferase (PI (1-16:0, 2-16:1) MIPC-C (C26)) | mannosylinositol phosphorylceramide C (C26) [Golgi] + 1-phosphatidyl-1D-myo-inositol (1-16:0, 2-16:1) [Golgi membrane] => inositol phosphomannosylinositol phosphoceramide C (C26) [Golgi] + diglyceride (1-16:0, 2-16:1) [Golgi membrane] | several | 2.-.-.- | YDR072C [Komagataella_pastoris@Seq_3233] | 18296751, 9368028
r_1486: inositol phosphomannosylinositol phosphoceramide C (C26) [Golgi] SLIME rxn | inositol phosphomannosylinositol phosphoceramide C (C26) [Golgi] => 1.35858 inositol phosphomannosylinositol phosphoceramide backbone [Golgi] + 0.284483 C18:0 chain [cytoplasm] + 0.396698 C26:0 chain [cytoplasm] | several | - | - | -
r_1928: M(IP)2C transport | inositol phosphomannosylinositol phosphoceramide C (C26) [Golgi] <=> inositol phosphomannosylinositol phosphoceramide C (C26) [endoplasmic reticulum] | several | - | - | -